SRR9275455.asm1 (Gibbons-Lab/2021_microbiome_course_data): Tyrosine, Tryptophan, and Phenylalanine Metabolism
Organism: an organism or community that the file does not name
23 reactions and 25 genes.
The model file names no subsystems; reactions are grouped by the subsystem or pathway that their identifiers have in BiGG, VMH, KEGG or MetaCyc, so a group may be only a fragment of its pathway.

1. Amidase (AMID2), EC 3.5.1.11, 3.5.1.4
   H2O + 2 Phenylacetamide -> Ammonium + Phenylacetic acid  (cytosol)
   Genes: k141_38_33

2. 3-deoxy-D-arabino-heptulosonate 7-phosphate synthetase (DDPA), EC 2.5.1.54
   D-Erythrose 4-phosphate + H2O + Phosphoenolpyruvate -> 2-Dehydro-3-deoxy-D-arabino-heptonate 7-phosphate + Phosphate  (cytosol)
   Genes: k141_64_35 or k141_64_36

3. 3-dehydroquinate synthase (DHQS), EC 4.2.3.4
   2-Dehydro-3-deoxy-D-arabino-heptonate 7-phosphate -> 3-Dehydroquinate + Phosphate  (cytosol)
   Genes: k141_47_62

4. 3-dehydroquinate dehydratase, irreversible (DHQTi), EC 4.2.1.10
   3-Dehydroquinate -> 3-Dehydroshikimate + H2O  (cytosol)
   Genes: k141_47_62 or k141_47_63 or k141_9_6

5. Shikimate dehydrogenase (SHK3Dr), EC 1.1.1.25, 1.1.1.282
   3-Dehydroshikimate + H+ + NADPH <-> NADP+ + Shikimate  (cytosol)
   Genes: k141_47_62 or k141_56_58

6. Shikimate kinase (SHKK), EC 2.7.1.71
   ATP + Shikimate -> ADP + H+ + Shikimate 5-phosphate  (cytosol)
   Genes: k141_47_62

7. 3-phosphoshikimate 1-carboxyvinyltransferase (PSCVT), EC 2.5.1.19
   Phosphoenolpyruvate + Shikimate 5-phosphate <-> 5-O-(1-Carboxyvinyl)-3-phosphoshikimate + Phosphate  (cytosol)
   Genes: k141_39_183 or k141_47_62

8. Chorismate synthase (CHORS), EC 4.2.3.5
   5-O-(1-Carboxyvinyl)-3-phosphoshikimate -> Chorismate + Phosphate  (cytosol)
   Genes: k141_47_61

9. Anthranilate synthase (ANS), EC 4.1.3.27
   Chorismate + L-Glutamine -> Anthranilate + L-Glutamate + H+ + Pyruvate  (cytosol)
   Genes: k141_10_20 or k141_13_28 or (k141_10_20 and k141_13_28) or (k141_13_28 and k141_63_80)

10. Anthranilate phosphoribosyltransferase (ANPRT), EC 2.4.2.18
   Anthranilate + 5-Phospho-alpha-D-ribose 1-diphosphate -> Diphosphate + N-(5-Phospho-D-ribosyl)anthranilate  (cytosol)
   Genes: k141_10_20 or k141_13_28 or k141_63_80

11. Phosphoribosylanthranilate isomerase (irreversible) (PRAIi), EC 5.3.1.24
   N-(5-Phospho-D-ribosyl)anthranilate -> 1-(2-Carboxyphenylamino)-1-deoxy-D-ribulose 5-phosphate  (cytosol)
   Genes: k141_4_37

12. Indole-3-glycerol-phosphate synthase (IGPS), EC 4.1.1.48
   1-(2-Carboxyphenylamino)-1-deoxy-D-ribulose 5-phosphate + H+ -> C'-(3-Indolyl)-glycerol 3-phosphate + CO2 + H2O  (cytosol)
   Genes: k141_10_20 or k141_44_15

13. Tryptophan synthase (indoleglycerol phosphate) (TRPS1), EC 4.2.1.20
   C'-(3-Indolyl)-glycerol 3-phosphate + L-Serine -> Glyceraldehyde 3-phosphate + H2O + L-Tryptophan  (cytosol)
   Genes: k141_44_14 or k141_44_15 or (k141_44_14 and k141_44_15)

14. Tryptophan synthase (indoleglycerol phosphate) (TRPS3), EC 4.1.2.8, 4.2.1.20
   C'-(3-Indolyl)-glycerol 3-phosphate -> Glyceraldehyde 3-phosphate + Indole  (cytosol)
   Genes: k141_44_14 or k141_44_15 or (k141_44_14 and k141_44_15)

15. Tryptophan synthase (indole) (TRPS2), EC 4.2.1.122, 4.2.1.20
   Indole + L-Serine -> H2O + L-Tryptophan  (cytosol)
   Genes: k141_44_15 or (k141_44_14 and k141_44_15)

16. Phenylalanine transaminase (PHETA1), EC 2.6.1.1, 2.6.1.5, 2.6.1.57, 2.6.1.9
   2-Oxoglutarate + L-Phenylalanine <-> L-Glutamate + Phenylpyruvate  (cytosol)
   Genes: k141_0_20 or k141_38_54 or k141_39_12 or k141_56_50 or k141_66_34 or k141_9_40

17. Tyrosine transaminase (TYRTA), EC 2.6.1.1, 2.6.1.5, 2.6.1.57, 2.6.1.9
   2-Oxoglutarate + L-Tyrosine <-> 3-(4-Hydroxyphenyl)pyruvate + L-Glutamate  (cytosol)
   Genes: k141_0_20 or k141_38_54 or k141_56_50 or k141_66_34 or k141_9_40

18. Tyrosine transaminase  irreversible (TYRTAi), EC 2.6.1.1, 2.6.1.5, 2.6.1.57, 2.6.1.9
   3-(4-Hydroxyphenyl)pyruvate + L-Glutamate -> 2-Oxoglutarate + L-Tyrosine  (cytosol)
   Genes: k141_39_12 or k141_9_40

19. Chorismate mutase (CHORM), EC 5.4.99.5
   Chorismate -> Prephenate  (cytosol)
   Genes: k141_17_55

20. Prephenate dehydrogenase (PPND), EC 1.3.1.12
   NAD+ + Prephenate -> 3-(4-Hydroxyphenyl)pyruvate + CO2 + NADH  (cytosol)
   Genes: k141_17_55 or k141_63_119

21. Prephenate dehydratase (PPNDH), EC 4.2.1.51, 4.2.1.91
   H+ + Prephenate -> CO2 + H2O + Phenylpyruvate  (cytosol)
   Genes: k141_63_120

22. Indole 3 pyruvate decarboxylase (INDPYRD), EC 4.1.1.43, 4.1.1.74
   H+ + Indolepyruvate <-> CO2 + Indole 3 acetaldehyde  (cytosol)

23. Aldehyde dehydrogenase  indole 3 acetaldehyde  NADP (ALDD20y), EC 1.2.1.5
   H2O + Indole 3 acetaldehyde + NADP+ -> 2 H+ + Indole 3 acetate + NADPH  (cytosol)
   Genes: k141_39_31

Genes: k141_39_31, k141_38_33, k141_10_20, k141_13_28, k141_63_80, k141_17_55, k141_47_61, k141_64_35, k141_64_36, k141_47_62, k141_47_63, k141_9_6, k141_44_15, k141_0_20, k141_38_54, k141_39_12, k141_56_50, k141_66_34, k141_9_40, k141_63_119, k141_63_120, k141_4_37, k141_39_183, k141_56_58, k141_44_14